Steroid metabolism in Homo sapiens
Subsystem of model_modified (SysBioChalmers/EnzymeConstrained_humanModels), a genome-scale metabolic model of Homo sapiens. It holds 33 reactions and 37 genes.

1. 3Alpha, 7Alpha, 12Alpha-Trihydroxy-5Beta-Cholest-24-Enoyl Coenzyme A Hydratase, EC 4.2.1.107
   3alpha,7alpha,12alpha-trihydroxy-5beta-cholest-24-enoyl-CoA + H2O → (24R,25R)3alpha,7alpha,12alpha,24-tetrahydroxy-5beta-cholestanoyl-CoA  (mitochondria)
   Genes: ACAA1 and EHHADH and HSD17B4
   Evidence: PMID 10709654

2. 3-Hydroxyacyl Coenzyme A Dehydrogenase, EC 1.1.1.35, 1.1.1.211
   (24R,25R)3alpha,7alpha,12alpha,24-tetrahydroxy-5beta-cholestanoyl-CoA + NAD+ ⇌ 3alpha,7alpha,12alpha-trihydroxy-5beta-24-oxocholestanoyl-CoA + H+ + NADH  (mitochondria)
   Genes: HSD17B10 and HADHA and HADH
   Evidence: PMID 10709654

3. HMR 1927, EC 1.14.13.-
   cholesterol + H+ + NADPH + O2 → 22beta-hydroxycholesterol + H2O + NADP+  (mitochondria)
   Genes: COQ6 or CYP4V2
   Evidence: PMID 9578606, 3024157

4. HMR_2003, EC 1.1.1.213
   3alpha-hydroxy-5alpha-pregnan-20-one + NADP+ ⇌ 5alpha-pregnane-3,20-dione + H+ + NADPH  (cytosol)
   Genes: AKR1C2 or AKR1C1 or AKR1C3

5. Transferred to 1.3.1.30 And 1.3.1.22
   5alpha-pregnane-3,20-dione + NADP+ ⇌ H+ + NADPH + progesterone  (cytosol)
   Genes: SRD5A3 or SRD5A1 or SRD5A2

6. HMR_7976
   H+ + NADPH + progesterone → 20alpha-hydroxy-4-pregnen-3-one + NADP+  (cytosol)
   Genes: AKR1C1

7. HMR_6795, EC 1.11.1.8
   2 3,5-diiodo-L-tyrosine + H2O2 → dehydroalanine + 2 H2O + thyroxine  (cytosol)
   Genes: TPO

8. HMR_6796, EC 1.11.1.8
   3,5-diiodo-L-tyrosine + 3-iodo-L-tyrosine + H2O2 → dehydroalanine + 2 H2O + triiodothyronine  (cytosol)
   Genes: TPO

9. HMR_7943, EC 1.1.1.-
   cortisone + H+ + NADH ⇌ cortisol + NAD+  (endoplasmic reticulum)
   Genes: HSD11B2

10. HMR_7945, EC 3.1.6.2
   estrone 3-sulfate + H2O → estrone + H+ + sulfate  (endoplasmic reticulum)
   Genes: STS

11. HMR_7968, EC 1.1.1.62, 1.1.1.64
   estrone + H+ + NADH → estradiol-17beta + NAD+  (endoplasmic reticulum)
   Genes: HSD17B6 or HSD17B7 or HSD17B12 or HSD17B11 or HSD17B8

12. ESTRr
   estradiol-17beta + H+ + NADPH + O2 → estriol + H2O + NADP+  (endoplasmic reticulum)

13. HMR_7984, EC 2.4.1.17
   estriol + UDP-glucuronate → 16-glucuronide-estriol + UDP  (endoplasmic reticulum)
   Genes: UGT2B28

14. 17Beta-Estradiol 17-Dehydrogenase, EC 1.1.1.62, 1.1.1.64
   estrone [endoplasmic reticulum] + H+ [cytosol] + NADPH [endoplasmic reticulum] → estradiol-17beta [endoplasmic reticulum] + NADP+ [endoplasmic reticulum]
   Genes: HSD17B6 or HSD17B7 or HSD17B12 or HSD17B11 or HSD17B8
   Evidence: PMID 19027824

15. Testicular 17-Beta-Hydroxysteroid Dehydrogenase, EC 1.1.1.62
   estrone + H+ + NADPH → estradiol-17beta + NADP+  (endoplasmic reticulum)
   Genes: HSD17B7
   Evidence: PMID 12732193

16. HMR_7948, EC 3.1.6.2
   H2O + pregnenolone sulfate → H+ + pregnenolone + sulfate  (endoplasmic reticulum)
   Genes: STS

17. HMR_7950, EC 3.1.6.2
   cholesterol-sulfate + H2O → cholesterol + H+ + sulfate  (endoplasmic reticulum)
   Genes: STS

18. HMR_7952, EC 3.1.6.2
   dehydroepiandrosterone sulfate + H2O → dehydroepiandrosterone + H+ + sulfate  (endoplasmic reticulum)
   Genes: STS

19. HMR_7954, EC 5.3.3.1
   dehydroepiandrosterone + NAD+ → 4-androstene-3,17-dione + H+ + NADH  (endoplasmic reticulum)
   Genes: HSD3B1

20. HMR_7940
   4-androstene-3,17-dione + NADPH + 2 O2 → estrone + formate + 2 H2O + NADP+  (endoplasmic reticulum)
   Genes: CYP2D6 or CYP1A1 or CYP4F11 or CYP3A7-CYP3A51P

21. HMR_7955, EC 1.1.1.239
   4-androstene-3,17-dione + H+ + NADH → NAD+ + testosterone  (endoplasmic reticulum)
   Genes: HSD17B6 or HSD17B8

22. HMR_7941
   NADPH + 2 O2 + testosterone → estradiol-17beta + formate + 2 H2O + NADP+  (endoplasmic reticulum)
   Genes: CYP2D6 or CYP1A1 or CYP4F11 or CYP3A7-CYP3A51P

23. HMR_7957, EC 1.14.14.1
   H+ + NADPH + O2 + testosterone → 19-hydroxytestosterone + H2O + NADP+  (endoplasmic reticulum)
   Genes: CYP2D6 or CYP1A1 or CYP4F11 or CYP3A7-CYP3A51P

24. HMR_7959, EC 2.4.1.17
   testosterone + UDP-glucuronate → testosterone glucuronide + UDP  (endoplasmic reticulum)
   Genes: UGT2B28

25. HMR_7965, EC 2.4.1.17
   androsterone + UDP-glucuronate → androsterone-glucuronide + UDP  (endoplasmic reticulum)
   Genes: UGT2B28

26. HMR_7970, EC 1.1.1.270
   androsterone + H+ + NADPH + 1.5 O2 → 16alpha-hydroxydehydroepiandrosterone + 2 H2O + NADP+  (endoplasmic reticulum)
   Genes: HSD17B7

27. HMR_7980, EC 2.4.1.17
   etiocholanolone + UDP-glucuronate → etiocholan-3alpha-ol-17-one 3-glucuronide + UDP  (endoplasmic reticulum)
   Genes: UGT1A1

28. HMR_7987, EC 2.4.1.17
   5-alpha-dihydrotestosterone + UDP-glucuronate → 5alpha-dihydrotestosterone-glucuronide + UDP  (endoplasmic reticulum)
   Genes: UGT2B28

29. Estrogen Sulfotransferase, EC 2.8.2.4
   estrone + PAPS → estrone 3-sulfate + H+ + PAP  (cytosol)
   Genes: SULT1A1 or SULT1A3
   Evidence: PMID 11535246, 8185618

30. Hydroxylation of Androst-4-Ene-3, 17-Dione, EC 1.14.14.1
   4-androstene-3,17-dione + H+ + NADPH + O2 → H2O + NADP+ + 19-Hydroxyandrost-4-Ene-3,17-Dione  (cytosol)
   Genes: CYP2D6
   Evidence: PMID 21962087

31. HMR_1920, EC 3.1.6.2
   cholesterol-sulfate + H2O → cholesterol + H+ + sulfate  (cytosol)
   Genes: STS
   Evidence: PMID 1606923, 10049998

32. HMR_1924
   cholesterol + STAR → cholesterol-STAR  (cytosol)
   Genes: STARD7 or STARD8 or STARD9 or STARD4 or STARD5 or STARD10
   Evidence: PMID 15897605

33. Steroid Sulfotransferase, EC 2.8.2.2
   cholesterol + PAPS → cholesterol-sulfate + H+ + PAP  (cytosol)
   Genes: SULT1A3
   Evidence: PMID 12145317, 9799594